alpha-Linolenic acid metabolism in Helicobacter pylori OK310
Subsystem of Path2Models BMID000000142430, a genome-scale metabolic model of Helicobacter pylori OK310. It holds 2 reactions and 2 genes.
The model assigns no subsystems; reactions are grouped by the KEGG pathway of their KEGG reaction, so a group may be only a fragment of its pathway. Arrows are two-way because the pipeline did not curate directions.

reaction | equation | compartment | EC | gene rule | PMID
MNXR48832_i: R07859 | alpha-linolenate + 1-acylglycerophosphocholine ⇌ a 1,2-diacyl-sn-glycero-3-phosphocholine + H2O | intracellular | 3.1.1.4 | HPOK310_0826 or HPOK310_0827 | -
MNXR60536_i: R07860 | 2-acylglycerophosphocholine + alpha-linolenate ⇌ a 1,2-diacyl-sn-glycero-3-phosphocholine + H2O | intracellular | 3.1.1.32 | HPOK310_0826 or HPOK310_0827 | -

Genes: HPOK310_0826, HPOK310_0827